A KEGG organism pathway
Organism: Maricurvus nonylphenolicus (Prokaryotes > Bacteria > other Gammaproteobacteria > Maricurvus)
The steps and any description are KEGG's general ones. This genome's genes are matched to them by orthology.
Only part of this genome's gene assignments is listed here. (part 3 of 5)

Reaction sequence 36:
8) D-Erythrose 4-phosphate + D-Xylulose 5-phosphate <=> D-Fructose 6-phosphate + D-Glyceraldehyde 3-phosphate. D-Fructose 6-phosphate + D-Glyceraldehyde 3-phosphate <=> D-Erythrose 4-phosphate + D-Xylulose 5-phosphate (R01067, EC 2.2.1.1). Catalysed by transketolase: tkt.
9) D-Fructose 6-phosphate <=> alpha-D-Glucose 6-phosphate. Reaction R13199 (pgi_1, pgi_2), as in step 2 of reaction sequence 6.
10) alpha-D-Glucose 6-phosphate <=> beta-D-Glucose 6-phosphate (R02739, EC 5.3.1.9). Catalysed by glucose-6-phosphate isomerase: pgi_1, pgi_2.

Reaction sequence 37 (genes listed for only part of it):
1) UDP-N-acetyl-alpha-D-glucosamine <=> UDP-3-O-(3-hydroxytetradecanoyl)-N-acetylglucosamine. (3R)-3-Hydroxytetradecanoyl-[acyl-carrier protein] + UDP-N-acetyl-alpha-D-glucosamine <=> Acyl-carrier protein + UDP-3-O-(3-hydroxytetradecanoyl)-N-acetylglucosamine (R04567, EC 2.3.1.129). Catalysed by UDP-N-acetylglucosamine acyltransferase: lpxA (R50073_14740).
2) UDP-3-O-(3-hydroxytetradecanoyl)-N-acetylglucosamine <=> UDP-3-O-(3-hydroxytetradecanoyl)-D-glucosamine. UDP-3-O-(3-hydroxytetradecanoyl)-N-acetylglucosamine + H2O <=> UDP-3-O-(3-hydroxytetradecanoyl)-D-glucosamine + Acetate (R04587, EC 3.5.1.108). Catalysed by UDP-3-O-[3-hydroxymyristoyl] N-acetylglucosamine deacetylase: lpxC (R50073_34900).
3) UDP-3-O-(3-hydroxytetradecanoyl)-D-glucosamine <=> UDP-2,3-bis(3-hydroxytetradecanoyl)glucosamine. UDP-3-O-(3-hydroxytetradecanoyl)-D-glucosamine + (3R)-3-Hydroxytetradecanoyl-[acyl-carrier protein] <=> UDP-2,3-bis(3-hydroxytetradecanoyl)glucosamine + Acyl-carrier protein (R04550, EC 2.3.1.191). Catalysed by UDP-3-O-[3-hydroxymyristoyl] glucosamine N-acyltransferase: lpxD (R50073_14720).
4) UDP-2,3-bis(3-hydroxytetradecanoyl)glucosamine <=> Lipid X. UDP-2,3-bis(3-hydroxytetradecanoyl)glucosamine + H2O <=> UMP + Lipid X (R04549, EC 3.6.1.54). Catalysed by UDP-2,3-diacylglucosamine hydrolase: lpxH (R50073_22250).
5) UDP-2,3-bis(3-hydroxytetradecanoyl)glucosamine + Lipid X <=> Lipid A disaccharide. UDP-2,3-bis(3-hydroxytetradecanoyl)glucosamine + Lipid X <=> UDP + Lipid A disaccharide (R04606, EC 2.4.1.182). Catalysed by lipid-A-disaccharide synthase: lpxB (R50073_14750).
6) Lipid A disaccharide <=> 2,3,2'3'-Tetrakis(3-hydroxytetradecanoyl)-D-glucosaminyl-1,6-beta-D-glucosamine 1,4'-bisphosphate. ATP + Lipid A disaccharide <=> ADP + 2,3,2'3'-Tetrakis(3-hydroxytetradecanoyl)-D-glucosaminyl-1,6-beta-D-glucosamine 1,4'-bisphosphate (R04657, EC 2.7.1.130). Catalysed by tetraacyldisaccharide 4'-kinase: lpxK (R50073_25280).
7) 2,3,2'3'-Tetrakis(3-hydroxytetradecanoyl)-D-glucosaminyl-1,6-beta-D-glucosamine 1,4'-bisphosphate <=> 3-Deoxy-D-manno-octulosonyl-lipid IV(A). 2,3,2'3'-Tetrakis(3-hydroxytetradecanoyl)-D-glucosaminyl-1,6-beta-D-glucosamine 1,4'-bisphosphate + CMP-3-deoxy-D-manno-octulosonate <=> 3-Deoxy-D-manno-octulosonyl-lipid IV(A) + CMP (R04658, EC 2.4.99.12). Catalysed by 3-deoxy-D-manno-octulosonic-acid transferase: waaA (R50073_01890).
8) 3-Deoxy-D-manno-octulosonyl-lipid IV(A) <=> KDO2-lipid IVA. 3-Deoxy-D-manno-octulosonyl-lipid IV(A) + CMP-3-deoxy-D-manno-octulosonate <=> KDO2-lipid IVA + CMP (R05074, EC 2.4.99.13). Catalysed by 3-deoxy-D-manno-octulosonic-acid transferase: waaA.
9) KDO2-lipid IVA <=> Lauroyl-KDO2-lipid IV(A). Reaction R05146.
10) Lauroyl-KDO2-lipid IV(A) <=> KDO2-lipid A. Reaction R05075.

Reaction sequence 38 (genes listed for only part of it):
1) D-Glyceraldehyde 3-phosphate + Pyruvate <=> 1-Deoxy-D-xylulose 5-phosphate. Pyruvate + D-Glyceraldehyde 3-phosphate <=> 1-Deoxy-D-xylulose 5-phosphate + CO2 (R05636, EC 2.2.1.7). Catalysed by 1-deoxy-D-xylulose-5-phosphate synthase: dxs (R50073_39760).
2) 1-Deoxy-D-xylulose 5-phosphate <=> 2-C-Methyl-D-erythritol 4-phosphate. 2-C-Methyl-D-erythritol 4-phosphate + NADP+ <=> 1-Deoxy-D-xylulose 5-phosphate + NADPH + H+ (R05688, EC 1.1.1.267). Catalysed by 1-deoxy-D-xylulose-5-phosphate reductoisomerase: ispC (R50073_14680).
3) 2-C-Methyl-D-erythritol 4-phosphate <=> 4-(Cytidine 5'-diphospho)-2-C-methyl-D-erythritol. 2-C-Methyl-D-erythritol 4-phosphate + CTP <=> 4-(Cytidine 5'-diphospho)-2-C-methyl-D-erythritol + Diphosphate (R05633, EC 2.7.7.60). Catalysed by 2-C-methyl-D-erythritol 4-phosphate cytidylyltransferase: ispD (R50073_34610).
4) 4-(Cytidine 5'-diphospho)-2-C-methyl-D-erythritol <=> 2-Phospho-4-(cytidine 5'-diphospho)-2-C-methyl-D-erythritol. 4-(Cytidine 5'-diphospho)-2-C-methyl-D-erythritol + ATP <=> 2-Phospho-4-(cytidine 5'-diphospho)-2-C-methyl-D-erythritol + ADP (R05634, EC 2.7.1.148). Catalysed by 4-diphosphocytidyl-2-C-methyl-D-erythritol kinase: ispE (R50073_33300).
5) 2-Phospho-4-(cytidine 5'-diphospho)-2-C-methyl-D-erythritol <=> 2-C-Methyl-D-erythritol 2,4-cyclodiphosphate. 2-Phospho-4-(cytidine 5'-diphospho)-2-C-methyl-D-erythritol <=> 2-C-Methyl-D-erythritol 2,4-cyclodiphosphate + CMP (R05637, EC 4.6.1.12). Catalysed by 2-C-methyl-D-erythritol 2,4-cyclodiphosphate synthase: ispF (R50073_34600).
6) 2-C-Methyl-D-erythritol 2,4-cyclodiphosphate <=> 1-Hydroxy-2-methyl-2-butenyl 4-diphosphate. 2-C-Methyl-D-erythritol 2,4-cyclodiphosphate + 2 Reduced ferredoxin <=> 1-Hydroxy-2-methyl-2-butenyl 4-diphosphate + H2O + 2 Oxidized ferredoxin (R08689, EC 1.17.7.1). Catalysed by (E)-4-hydroxy-3-methylbut-2-enyl-diphosphate synthase: ispG (R50073_20480). Alternatively: 1-Hydroxy-2-methyl-2-butenyl 4-diphosphate + H2O + Oxidized flavodoxin <=> 2-C-Methyl-D-erythritol 2,4-cyclodiphosphate + Reduced flavodoxin (R10859, EC 1.17.7.3). Catalysed by (E)-4-hydroxy-3-methylbut-2-enyl-diphosphate synthase: ispG.
7) 1-Hydroxy-2-methyl-2-butenyl 4-diphosphate <=> Isopentenyl diphosphate. 1-Hydroxy-2-methyl-2-butenyl 4-diphosphate + 2 Reduced ferredoxin + 2 H+ <=> Isopentenyl diphosphate + 2 Oxidized ferredoxin + H2O (R05884, EC 1.17.7.4). Catalysed by 4-hydroxy-3-methylbut-2-en-1-yl diphosphate reductase: ispH (R50073_05180).
8) Isopentenyl diphosphate <=> Dimethylallyl diphosphate. Reaction R01123.

Reaction sequence 39 (genes listed for only part of it):
1) Malonyl-[acyl-carrier protein] <=> Malonyl-[acp] methyl ester. Reaction R09543.
2) Malonyl-[acp] methyl ester <=> 3-Ketoglutaryl-[acp] methyl ester. Malonyl-[acp] methyl ester + Malonyl-[acyl-carrier protein] <=> 3-Ketoglutaryl-[acp] methyl ester + CO2 + Acyl-carrier protein (R10115, EC 2.3.1.179, 2.3.1.41). Catalysed by 3-oxoacyl-[acyl-carrier-protein] synthase I: fabB_1, fabB_2; 3-oxoacyl-[acyl-carrier-protein] synthase II: fabF.
3) 3-Ketoglutaryl-[acp] methyl ester <=> 3-Hydroxyglutaryl-[acp] methyl ester. 3-Ketoglutaryl-[acp] methyl ester + NADPH + H+ <=> 3-Hydroxyglutaryl-[acp] methyl ester + NADP+ (R10116, EC 1.1.1.100). Catalysed by 3-oxoacyl-[acyl-carrier protein] reductase: R50073_34810.
4) 3-Hydroxyglutaryl-[acp] methyl ester <=> Enoylglutaryl-[acp] methyl ester. 3-Hydroxyglutaryl-[acp] methyl ester <=> Enoylglutaryl-[acp] methyl ester + H2O (R10117, EC 4.2.1.59). Catalysed by 3-hydroxyacyl-[acyl-carrier-protein] dehydratase: fabZ.
5) Enoylglutaryl-[acp] methyl ester <=> Glutaryl-[acp] methyl ester. Reaction R10118.
6) Glutaryl-[acp] methyl ester <=> 3-Ketopimeloyl-[acp] methyl ester. Glutaryl-[acp] methyl ester + Malonyl-[acyl-carrier protein] <=> 3-Ketopimeloyl-[acp] methyl ester + CO2 + Acyl-carrier protein (R10119, EC 2.3.1.179, 2.3.1.41). Catalysed by 3-oxoacyl-[acyl-carrier-protein] synthase I: fabB_1, fabB_2; 3-oxoacyl-[acyl-carrier-protein] synthase II: fabF.
7) 3-Ketopimeloyl-[acp] methyl ester <=> 3-Hydroxypimeloyl-[acp] methyl ester. 3-Ketopimeloyl-[acp] methyl ester + NADPH + H+ <=> 3-Hydroxypimeloyl-[acp] methyl ester + NADP+ (R10120, EC 1.1.1.100). Catalysed by 3-oxoacyl-[acyl-carrier protein] reductase: R50073_34810.
8) 3-Hydroxypimeloyl-[acp] methyl ester <=> Enoylpimeloyl-[acp] methyl ester. 3-Hydroxypimeloyl-[acp] methyl ester <=> Enoylpimeloyl-[acp] methyl ester + H2O (R10121, EC 4.2.1.59). Catalysed by 3-hydroxyacyl-[acyl-carrier-protein] dehydratase: fabZ.
9) Enoylpimeloyl-[acp] methyl ester <=> Pimeloyl-[acyl-carrier protein] methyl ester. Reaction R10122.
10) Pimeloyl-[acyl-carrier protein] methyl ester <=> Pimeloyl-[acyl-carrier protein]. Reaction R09725.

Reaction sequence 40 (genes listed for only part of it):
1) L-Glutamyl-tRNA(Glu) <=> (S)-4-Amino-5-oxopentanoate. Reaction R04109 (hemA), as in step 2 of reaction sequence 8.
2) (S)-4-Amino-5-oxopentanoate <=> 5-Aminolevulinate. Reaction R02272.
3) 5-Aminolevulinate <=> Porphobilinogen. Reaction R00036 (hemB), as in step 4 of reaction sequence 8.
4) Porphobilinogen <=> Hydroxymethylbilane. Reaction R00084 (hemC), as in step 5 of reaction sequence 8.
5) Hydroxymethylbilane <=> Uroporphyrinogen III. Reaction R03165.
6) Uroporphyrinogen III <=> Precorrin 2. 2 S-Adenosyl-L-methionine + Uroporphyrinogen III <=> 2 S-Adenosyl-L-homocysteine + Precorrin 2 (R03194, EC 2.1.1.107). Catalysed by uroporphyrin-III C-methyltransferase / precorrin-2 dehydrogenase / sirohydrochlorin ferrochelatase: cysG (R50073_23880); uroporphyrin-III C-methyltransferase: cobA (R50073_08530).
7) Precorrin 2 <=> Sirohydrochlorin. Precorrin 2 + NAD+ <=> Sirohydrochlorin + NADH + H+ (R03947, EC 1.3.1.76). Catalysed by uroporphyrin-III C-methyltransferase / precorrin-2 dehydrogenase / sirohydrochlorin ferrochelatase: cysG.
8) Sirohydrochlorin <=> Siroheme. Siroheme + 2 H+ <=> Fe2+ + Sirohydrochlorin (R02864, EC 4.99.1.4). Catalysed by uroporphyrin-III C-methyltransferase / precorrin-2 dehydrogenase / sirohydrochlorin ferrochelatase: cysG.

Reaction sequence 41 (genes listed for only part of it):
1) Sulfur-carrier protein <=> Adenylyl-[sulfur-carrier protein]. Reaction R07459.
2) Adenylyl-[sulfur-carrier protein] <=> Thiocarboxy-[sulfur-carrier protein]. [Enzyme]-S-sulfanylcysteine + Adenylyl-[sulfur-carrier protein] + Reduced acceptor <=> AMP + Thiocarboxy-[sulfur-carrier protein] + [Enzyme]-cysteine + Acceptor (R07461, EC 2.8.1.4). Catalysed by tRNA uracil 4-sulfurtransferase: thiI (R50073_45480).
3) New starting compound: L-Tyrosine <=> Iminoglycine. Reaction R10246.
4) 1-Deoxy-D-xylulose 5-phosphate + Iminoglycine + Thiocarboxy-[sulfur-carrier protein] <=> 2-[(2R,5Z)-2-Carboxy-4-methylthiazol-5(2H)-ylidene]ethyl phosphate. Reaction R10247.
5) 2-[(2R,5Z)-2-Carboxy-4-methylthiazol-5(2H)-ylidene]ethyl phosphate <=> 2-(2-Carboxy-4-methylthiazol-5-yl)ethyl phosphate. Reaction R09977.
6) New starting compound: Aminoimidazole ribotide <=> 4-Amino-2-methyl-5-(phosphooxymethyl)pyrimidine. Aminoimidazole ribotide + S-Adenosyl-L-methionine <=> 4-Amino-2-methyl-5-(phosphooxymethyl)pyrimidine + 5'-Deoxyadenosine + L-Methionine + Formate + CO (R03472, EC 4.1.99.17). Catalysed by phosphomethylpyrimidine synthase: thiC (R50073_30460).
7) 4-Amino-2-methyl-5-(phosphooxymethyl)pyrimidine <=> 4-Amino-5-hydroxymethyl-2-methylpyrimidine diphosphate. ATP + 4-Amino-2-methyl-5-(phosphooxymethyl)pyrimidine <=> ADP + 4-Amino-5-hydroxymethyl-2-methylpyrimidine diphosphate (R04509, EC 2.7.4.7). Catalysed by hydroxymethylpyrimidine kinase / phosphomethylpyrimidine kinase / thiamine-phosphate diphosphorylase: thiE (R50073_30500).
8) 4-Amino-5-hydroxymethyl-2-methylpyrimidine diphosphate + 2-(2-Carboxy-4-methylthiazol-5-yl)ethyl phosphate <=> Thiamin monophosphate. 4-Amino-5-hydroxymethyl-2-methylpyrimidine diphosphate + 2-(2-Carboxy-4-methylthiazol-5-yl)ethyl phosphate <=> Thiamin monophosphate + Diphosphate + CO2 (R10712, EC 2.5.1.3). Catalysed by hydroxymethylpyrimidine kinase / phosphomethylpyrimidine kinase / thiamine-phosphate diphosphorylase: thiE.
9) Thiamin monophosphate <=> Thiamin diphosphate. ATP + Thiamin monophosphate <=> ADP + Thiamin diphosphate (R00617, EC 2.7.4.16). Catalysed by thiamine-monophosphate kinase: thiL (R50073_03240).

Reaction sequence 42 (genes listed for only part of it):
1) Ammonia <=> L-Glutamine. ATP + L-Glutamate + Ammonia <=> ADP + Orthophosphate + L-Glutamine (R00253, EC 6.3.1.2). Catalysed by glutamine synthetase: R50073_06530, R50073_18560, R50073_45510.
2) L-Glutamine <=> Carbamoyl phosphate. 2 ATP + L-Glutamine + HCO3- + H2O <=> 2 ADP + Orthophosphate + L-Glutamate + Carbamoyl phosphate (R00575, EC 6.3.5.5). Catalysed by carbamoyl-phosphate synthase large subunit: carB (R50073_04190); carbamoyl-phosphate synthase small subunit: carA (R50073_04180).
3) Carbamoyl phosphate <=> L-Citrulline. Reaction R01398 (argF), as in step 1 of reaction sequence 29.
4) L-Citrulline <=> N-(L-Arginino)succinate. Reaction R01954 (R50073_07430), as in step 2 of reaction sequence 29.
5) N-(L-Arginino)succinate <=> L-Arginine. Reaction R01086 (argH), as in step 3 of reaction sequence 29.
6) L-Arginine <=> CO2 + Ammonia. Reaction R13308.

Reaction sequence 43 (genes listed for only part of it):
1) ADP <=> dADP. Reaction R02017.
2) dADP <=> dATP. ATP + dADP <=> ADP + dATP (R01137, EC 2.7.4.6). Catalysed by nucleoside-diphosphate kinase: ndk.
3) New starting compound: GDP <=> dGDP. Reaction R02019.
4) dGDP <=> dGTP. ATP + dGDP <=> ADP + dGTP (R01857, EC 2.7.4.6). Catalysed by nucleoside-diphosphate kinase: ndk.
5) New starting compound: CDP <=> dCDP. Reaction R02024.
6) dCDP <=> dCTP. ATP + dCDP <=> ADP + dCTP (R02326, EC 2.7.4.6). Catalysed by nucleoside-diphosphate kinase: ndk.
7) New starting compound: UDP <=> dUDP. Reaction R02018.
8) dUDP <=> dUTP. ATP + dUDP <=> ADP + dUTP (R02331, EC 2.7.4.6). Catalysed by nucleoside-diphosphate kinase: ndk.

Reaction sequence 44 (genes listed for only part of it):
1) L-Aspartate <=> Iminoaspartate. L-Aspartate + Oxygen <=> Iminoaspartate + Hydrogen peroxide (R00481, EC 1.4.3.16). Catalysed by L-aspartate oxidase: nadB (R50073_29760).
2) Iminoaspartate <=> Quinolinate. Quinolinate + 2 H2O + Orthophosphate <=> Iminoaspartate + Glycerone phosphate (R04292, EC 2.5.1.72). Catalysed by quinolinate synthase: nadA (R50073_36870).
3) Quinolinate <=> Nicotinate D-ribonucleotide. Reaction R03348.
4) Nicotinate D-ribonucleotide <=> Deamino-NAD+. ATP + Nicotinate D-ribonucleotide <=> Diphosphate + Deamino-NAD+ (R03005, EC 2.7.7.18). Catalysed by nicotinate-nucleotide adenylyltransferase: nadD (R50073_39380).
5) Deamino-NAD+ <=> NAD+. ATP + Deamino-NAD+ + Ammonia <=> AMP + Diphosphate + NAD+ (R00189, EC 6.3.1.5). Catalysed by NAD+ synthase: nadE (R50073_05290).

Reaction sequence 45 (genes listed for only part of it):
1) L-Valine <=> 3-Methyl-2-oxobutanoic acid. Reaction R01214 (ilvE), as in step 5 of reaction sequence 4.
2) 3-Methyl-2-oxobutanoic acid <=> 2-Dehydropantoate. 5,10-Methylenetetrahydrofolate + 3-Methyl-2-oxobutanoic acid + H2O <=> Tetrahydrofolate + 2-Dehydropantoate (R01226, EC 2.1.2.11). Catalysed by 3-methyl-2-oxobutanoate hydroxymethyltransferase: panB (R50073_44850).
3) 2-Dehydropantoate <=> (R)-Pantoate. Reaction R02472.
4) New starting compound: L-Aspartate <=> beta-Alanine. L-Aspartate <=> beta-Alanine + CO2 (R00489, EC 4.1.1.15). Catalysed by glutamate decarboxylase: panP (R50073_14340).
5) (R)-Pantoate + beta-Alanine <=> Pantothenate. ATP + (R)-Pantoate + beta-Alanine <=> AMP + Diphosphate + Pantothenate (R02473, EC 6.3.2.1). Catalysed by pantoate--beta-alanine ligase: panC (R50073_42160).

Reaction sequence 46 (genes listed for only part of it):
1) Acetyl-CoA <=> Malonyl-CoA. ATP + Acetyl-CoA + HCO3- <=> ADP + Orthophosphate + Malonyl-CoA (R00742, EC 6.4.1.2). Catalysed by acetyl-CoA carboxylase, biotin carboxylase subunit: accC (R50073_03330); acetyl-CoA carboxylase carboxyl transferase subunit beta: accD (R50073_15560); acetyl-CoA carboxylase biotin carboxyl carrier protein: accB (R50073_03340).
2) Malonyl-CoA <=> Malonyl-[acyl-carrier protein]. Malonyl-CoA + Acyl-carrier protein <=> CoA + Malonyl-[acyl-carrier protein] (R01626, EC 2.3.1.39). Catalysed by [acyl-carrier-protein] S-malonyltransferase: fabD (R50073_25080).
3) From the substrate of step 1: Acetyl-CoA <=> Acetyl-[acyl-carrier protein]. Reaction R01624.
4) Acetyl-[acyl-carrier protein] + Malonyl-[acyl-carrier protein] <=> Acetoacetyl-[acp]. Reaction R04355 (fabB_1, fabB_2, fabF), as in step 1 of reaction sequence 1.
  Alternative to steps 3-4: Acetyl-CoA + Malonyl-[acyl-carrier protein] <=> Acetoacetyl-[acp]. Acetyl-CoA + Malonyl-[acyl-carrier protein] <=> Acetoacetyl-[acp] + CoA + CO2 (R10707, EC 2.3.1.180). Catalysed by acetoacetyl-[acyl-carrier protein] synthase: fabY (R50073_17260).

Reaction sequence 47 (genes listed for only part of it):
1) GTP <=> (8S)-3',8-Cyclo-7,8-dihydroguanosine 5'-triphosphate. GTP + S-Adenosyl-L-methionine + Reduced acceptor <=> (8S)-3',8-Cyclo-7,8-dihydroguanosine 5'-triphosphate + 5'-Deoxyadenosine + L-Methionine + Acceptor (R09394, EC 4.1.99.22). Catalysed by GTP 3',8-cyclase: moaA_1 (R50073_08430), moaA_2 (R50073_43960).
2) (8S)-3',8-Cyclo-7,8-dihydroguanosine 5'-triphosphate <=> Precursor Z. (8S)-3',8-Cyclo-7,8-dihydroguanosine 5'-triphosphate + H2O <=> Precursor Z + Diphosphate (R11372, EC 4.6.1.17). Catalysed by cyclic pyranopterin monophosphate synthase: moaC (R50073_12650).
3) Precursor Z <=> Molybdopterin. Precursor Z + 2 Thiocarboxy-[sulfur-carrier protein] <=> Molybdopterin + 2 Sulfur-carrier protein (R09395, EC 2.8.1.12). Catalysed by molybdopterin synthase catalytic subunit: moaE (R50073_12630).
4) Molybdopterin <=> Adenylated molybdopterin. ATP + Molybdopterin <=> Diphosphate + Adenylated molybdopterin (R09726, EC 2.7.7.75). Catalysed by molybdopterin adenylyltransferase: moaB_1 (R50073_08410), moaB_2 (R50073_43970).
5) Adenylated molybdopterin <=> Molybdoenzyme molybdenum cofactor. Reaction R09735.

Reaction sequence 48 (genes listed for only part of it):
1) L-Glutamate <=> 4-Aminobutanoate. L-Glutamate <=> 4-Aminobutanoate + CO2 (R00261, EC 4.1.1.15). Catalysed by glutamate decarboxylase: panP.
2) 4-Aminobutanoate <=> Succinate semialdehyde. Reaction R01648 or R10178.
3) Succinate semialdehyde <=> Succinate. Succinate semialdehyde + NAD+ + H2O <=> Succinate + NADH + H+ (R00713, EC 1.2.1.16). Catalysed by succinate-semialdehyde dehydrogenase / glutarate-semialdehyde dehydrogenase: gabD_1 (R50073_17030), gabD_2 (R50073_31740), gabD_3 (R50073_37230). Alternatively: Succinate semialdehyde + NADP+ + H2O <=> Succinate + NADPH + H+ (R00714, EC 1.2.1.16, 1.2.1.79). Catalysed by succinate-semialdehyde dehydrogenase / glutarate-semialdehyde dehydrogenase: gabD_1, gabD_2, gabD_3.

Reaction sequence 49 (genes listed for only part of it):
1) UMP <=> UDP. ATP + UMP <=> ADP + UDP (R00158, EC 2.7.4.22). Catalysed by uridylate kinase: pyrH (R50073_14640).
2) UDP <=> UTP. ATP + UDP <=> ADP + UTP (R00156, EC 2.7.4.6). Catalysed by nucleoside-diphosphate kinase: ndk.
3) UTP <=> CTP. Reaction R00571 or R00573.
4) CTP <=> CDP. ATP + CDP <=> ADP + CTP (R00570, EC 2.7.4.6). Catalysed by nucleoside-diphosphate kinase: ndk.

Reaction sequence 50 (genes listed for only part of it):
1) D-Ribulose 5-phosphate <=> D-Arabinose 5-phosphate. D-Arabinose 5-phosphate <=> D-Ribulose 5-phosphate (R01530, EC 5.3.1.13). Catalysed by arabinose-5-phosphate isomerase: kdsD (R50073_36020).
2) D-Arabinose 5-phosphate <=> 3-Deoxy-D-manno-octulosonate 8-phosphate. 3-Deoxy-D-manno-octulosonate 8-phosphate + Orthophosphate <=> Phosphoenolpyruvate + D-Arabinose 5-phosphate + H2O (R03254, EC 2.5.1.55). Catalysed by 2-dehydro-3-deoxyphosphooctonate aldolase (KDO 8-P synthase): kdsA (R50073_34640).
3) 3-Deoxy-D-manno-octulosonate 8-phosphate <=> 3-Deoxy-D-manno-octulosonate. Reaction R03350.
4) 3-Deoxy-D-manno-octulosonate <=> CMP-3-deoxy-D-manno-octulosonate. CTP + 3-Deoxy-D-manno-octulosonate <=> Diphosphate + CMP-3-deoxy-D-manno-octulosonate (R03351, EC 2.7.7.38). Catalysed by 3-deoxy-manno-octulosonate cytidylyltransferase (CMP-KDO synthetase): kdsB (R50073_25270).

Reaction sequence 51 (genes listed for only part of it):
1) Sedoheptulose 7-phosphate <=> D-glycero-beta-D-manno-Heptose 7-phosphate. Reaction R05645.
2) D-glycero-beta-D-manno-Heptose 7-phosphate <=> D-glycero-beta-D-manno-Heptose 1,7-bisphosphate. ATP + D-glycero-beta-D-manno-Heptose 7-phosphate <=> ADP + D-glycero-beta-D-manno-Heptose 1,7-bisphosphate (R05646, EC 2.7.1.167). Catalysed by D-beta-D-heptose 7-phosphate kinase / D-beta-D-heptose 1-phosphate adenosyltransferase: hldE (R50073_01860).
3) D-glycero-beta-D-manno-Heptose 1,7-bisphosphate <=> D-glycero-beta-D-manno-Heptose 1-phosphate. D-glycero-beta-D-manno-Heptose 1,7-bisphosphate + H2O <=> D-glycero-beta-D-manno-Heptose 1-phosphate + Orthophosphate (R05647, EC 3.1.3.82). Catalysed by D-glycero-D-manno-heptose 1,7-bisphosphate phosphatase: gmhB (R50073_00070).
4) D-glycero-beta-D-manno-Heptose 1-phosphate <=> ADP-D-glycero-beta-D-manno-heptose. ATP + D-glycero-beta-D-manno-Heptose 1-phosphate <=> Diphosphate + ADP-D-glycero-beta-D-manno-heptose (R05644, EC 2.7.7.70). Catalysed by D-beta-D-heptose 7-phosphate kinase / D-beta-D-heptose 1-phosphate adenosyltransferase: hldE.
5) ADP-D-glycero-beta-D-manno-heptose <=> ADP-L-glycero-beta-D-manno-heptose. Reaction R05176.

Reaction sequence 52:
1) Phosphoenolpyruvate <=> Oxaloacetate. Orthophosphate + Oxaloacetate <=> H2O + Phosphoenolpyruvate + CO2 (R00345, EC 4.1.1.31). Catalysed by phosphoenolpyruvate carboxylase: ppc (R50073_28370).
2) Oxaloacetate <=> L-Aspartate. L-Aspartate + 2-Oxoglutarate <=> Oxaloacetate + L-Glutamate (R00355, EC 2.6.1.1). Catalysed by aspartate aminotransferase: R50073_34290.
3) L-Aspartate <=> Oxaloacetate. Reaction R00355 (R50073_34290), as in step 2 of reaction sequence 52.
4) Oxaloacetate <=> Phosphoenolpyruvate. ATP + Oxaloacetate <=> ADP + Phosphoenolpyruvate + CO2 (R00341, EC 4.1.1.49). Catalysed by phosphoenolpyruvate carboxykinase (ATP): R50073_00880.

Reaction sequence 53 (genes listed for only part of it):
1) Pyruvate <=> (R)-2-Methylmalate. Reaction R07399.
2) (R)-2-Methylmalate <=> 2-Methylmaleate. (R)-2-Methylmalate <=> 2-Methylmaleate + H2O (R03896, EC 4.2.1.35). Catalysed by 3-isopropylmalate/(R)-2-methylmalate dehydratase large subunit: leuC; 3-isopropylmalate/(R)-2-methylmalate dehydratase small subunit: leuD.
3) 2-Methylmaleate <=> D-erythro-3-Methylmalate. 2-Methylmaleate + H2O <=> D-erythro-3-Methylmalate (R03898, EC 4.2.1.35). Catalysed by 3-isopropylmalate/(R)-2-methylmalate dehydratase large subunit: leuC; 3-isopropylmalate/(R)-2-methylmalate dehydratase small subunit: leuD.
4) D-erythro-3-Methylmalate <=> 2-Oxobutanoate. 2-Oxobutanoate + CO2 + NADH + H+ <=> D-erythro-3-Methylmalate + NAD+ (R00994, EC 1.1.1.85). Catalysed by 3-isopropylmalate dehydrogenase: leuB.

Reaction sequence 54 (genes listed for only part of it):
1) GMP <=> Guanosine. GMP + H2O <=> Guanosine + Orthophosphate (R01227, EC 3.1.3.-). Catalysed by GMP/IMP 5'-nucleotidase: yrfG (R50073_00840).
2) Guanosine <=> Guanine. Guanosine + Orthophosphate <=> Guanine + alpha-D-Ribose 1-phosphate (R02147, EC 2.4.2.1). Catalysed by purine-nucleoside/S-methyl-5'-thioadenosine phosphorylase / adenosine deaminase: pgeF (R50073_05320).
3) Guanine <=> Xanthine. Reaction R01676.
4) Xanthine <=> Urate. Xanthine + NAD+ + H2O <=> Urate + NADH + H+ (R02103, EC 1.17.1.4). Catalysed by xanthine dehydrogenase molybdenum-binding subunit: R50073_18910.

Reaction sequence 55 (genes listed for only part of it):
1) 5-(2-Hydroxyethyl)-4-methylthiazole <=> 4-Methyl-5-(2-phosphooxyethyl)thiazole. Reaction R04448.
2) New starting compound: 4-Amino-5-hydroxymethyl-2-methylpyrimidine <=> 4-Amino-2-methyl-5-(phosphooxymethyl)pyrimidine. ATP + 4-Amino-5-hydroxymethyl-2-methylpyrimidine <=> ADP + 4-Amino-2-methyl-5-(phosphooxymethyl)pyrimidine (R03471, EC 2.7.1.49). Catalysed by hydroxymethylpyrimidine kinase / phosphomethylpyrimidine kinase / thiamine-phosphate diphosphorylase: thiE.
3) 4-Amino-2-methyl-5-(phosphooxymethyl)pyrimidine <=> 4-Amino-5-hydroxymethyl-2-methylpyrimidine diphosphate. Reaction R04509 (thiE), as in step 7 of reaction sequence 41.
4) 4-Amino-5-hydroxymethyl-2-methylpyrimidine diphosphate + 4-Methyl-5-(2-phosphooxyethyl)thiazole <=> Thiamin monophosphate. 4-Amino-5-hydroxymethyl-2-methylpyrimidine diphosphate + 4-Methyl-5-(2-phosphooxyethyl)thiazole <=> Diphosphate + Thiamin monophosphate (R03223, EC 2.5.1.3). Catalysed by hydroxymethylpyrimidine kinase / phosphomethylpyrimidine kinase / thiamine-phosphate diphosphorylase: thiE.

Reaction sequence 56 (genes listed for only part of it):
1) S,S-Dimethyl-beta-propiothetin <=> Dimethyl sulfide + 3-Hydroxypropanoate. Reaction R13452.
2) 3-Hydroxypropanoate <=> 3-Oxopropanoate (R13457). Catalysed by 3-hydroxypropionate dehydrogenase: R50073_42760.
3) 3-Oxopropanoate <=> Acetyl-CoA. 3-Oxopropanoate + CoA + NAD+ <=> Acetyl-CoA + CO2 + NADH + H+ (R00705, EC 1.2.1.18, 1.2.1.27). Catalysed by malonate-semialdehyde dehydrogenase (acetylating) / methylmalonate-semialdehyde dehydrogenase: R50073_18660. Alternatively: 3-Oxopropanoate + CoA + NADP+ <=> Acetyl-CoA + CO2 + NADPH + H+ (R00706, EC 1.2.1.18). Catalysed by malonate-semialdehyde dehydrogenase (acetylating) / methylmalonate-semialdehyde dehydrogenase: R50073_18660.

Reaction sequence 57 (genes listed for only part of it):
1) L-Methionine <=> S-Adenosyl-L-methionine. Orthophosphate + Diphosphate + S-Adenosyl-L-methionine <=> ATP + L-Methionine + H2O (R00177, EC 2.5.1.6). Catalysed by S-adenosylmethionine synthetase: metK (R50073_47160).
2) S-Adenosyl-L-methionine <=> S-Adenosyl-L-homocysteine. Reaction R04858.
3) S-Adenosyl-L-homocysteine <=> L-Homocysteine. S-Adenosyl-L-homocysteine + H2O <=> Adenosine + L-Homocysteine (R00192, EC 3.13.2.1). Catalysed by adenosylhomocysteinase: ahcY (R50073_47170).
4) L-Serine + L-Homocysteine <=> L-Cystathionine. Reaction R01290.

Reaction sequence 58 (genes listed for only part of it):
1) Triacylglycerol <=> 1,2-Diacyl-sn-glycerol. Triacylglycerol + H2O <=> 1,2-Diacyl-sn-glycerol + Fatty acid (R02250, EC 3.1.1.3). Catalysed by triacylglycerol lipase: R50073_09420.
2) 1,2-Diacyl-sn-glycerol <=> 1-Acylglycerol. 1,2-Diacyl-sn-glycerol + H2O <=> 1-Acylglycerol + Fatty acid (R02687, EC 3.1.1.3). Catalysed by triacylglycerol lipase: R50073_09420.
3) 1-Acylglycerol <=> Glycerol. Reaction R01351.

Reaction sequence 59 (genes listed for only part of it):
1) Propanoyl-CoA <=> (S)-Methylmalonyl-CoA. Reaction R01859.
2) (S)-Methylmalonyl-CoA <=> (R)-Methylmalonyl-CoA. (R)-Methylmalonyl-CoA <=> (S)-Methylmalonyl-CoA (R02765, EC 5.1.99.1). Catalysed by methylmalonyl-CoA/ethylmalonyl-CoA epimerase: mce (R50073_25380).
3) (R)-Methylmalonyl-CoA <=> Succinyl-CoA (R00833, EC 5.4.99.2). Catalysed by methylmalonyl-CoA mutase: scpA (R50073_25390).

Reaction sequence 60 (genes listed for only part of it):
1) UDP-N-acetyl-alpha-D-glucosamine <=> UDP-N-acetyl-2-amino-2-deoxy-D-glucuronate. UDP-N-acetyl-alpha-D-glucosamine + 2 NAD+ + H2O <=> UDP-N-acetyl-2-amino-2-deoxy-D-glucuronate + 2 NADH + 2 H+ (R00421, EC 1.1.1.136). Catalysed by UDP-N-acetyl-D-glucosamine/UDP-N-acetyl-D-galactosamine dehydrogenase: tviB (R50073_26940).
2) UDP-N-acetyl-2-amino-2-deoxy-D-glucuronate <=> UDP-N-acetyl-D-galactosaminuronic acid. Reaction R08706.
3) From the substrate of step 1: UDP-N-acetyl-alpha-D-glucosamine <=> UDP-N-acetyl-D-galactosamine. Reaction R00418.
4) UDP-N-acetyl-D-galactosamine <=> UDP-N-acetyl-D-galactosaminuronic acid. UDP-N-acetyl-D-galactosamine + 2 NAD+ + H2O <=> UDP-N-acetyl-D-galactosaminuronic acid + 2 NADH + 2 H+ (R06894, EC 1.1.1.-). Catalysed by UDP-N-acetyl-D-glucosamine/UDP-N-acetyl-D-galactosamine dehydrogenase: tviB.

Reaction sequence 61 (genes listed for only part of it):
1) S,S-Dimethyl-beta-propiothetin <=> 3-(Methylthio)propanoate. Reaction R10333.
2) 3-(Methylthio)propanoate <=> 3-(Methylthio)propanoyl-CoA. ATP + 3-(Methylthio)propanoate + CoA <=> AMP + Diphosphate + 3-(Methylthio)propanoyl-CoA (R10820, EC 6.2.1.44). Catalysed by 3-(methylthio)propionyl---CoA ligase: R50073_10800.
3) 3-(Methylthio)propanoyl-CoA <=> 3-(Methylthio)acryloyl-CoA. 3-(Methylthio)propanoyl-CoA + Acceptor <=> 3-(Methylthio)acryloyl-CoA + Reduced acceptor (R11130, EC 1.3.99.41). Catalysed by 3-(methylsulfanyl)propanoyl-CoA dehydrogenase: R50073_06260, R50073_07000, R50073_09910, R50073_19150, R50073_22000, R50073_37260.
4) 3-(Methylthio)acryloyl-CoA <=> Methanethiol + Acetaldehyde. Reaction R10936.

Further reactions:
  (25R)-3alpha,7alpha,12alpha-Trihydroxy-5beta-cholestan-26-oyl-CoA <=> (25S)-3alpha,7alpha,12alpha-Trihydroxy-5beta-cholestan-26-oyl-CoA (R08734, EC 5.1.99.4). Catalysed by alpha-methylacyl-CoA racemase: R50073_32700.
  (25R)-3alpha,7alpha-Dihydroxy-5beta-cholestanoyl-CoA <=> (25S)-3alpha,7alpha-Dihydroxy-5beta-cholestanoyl-CoA (R08739, EC 5.1.99.4). Catalysed by alpha-methylacyl-CoA racemase: R50073_32700.
  3-Hydroxypropionyl-CoA <=> Propenoyl-CoA. 3-Hydroxypropionyl-CoA <=> Propenoyl-CoA + H2O (R03045, EC 4.2.1.17). Catalysed by 3-hydroxyacyl-CoA dehydrogenase / enoyl-CoA hydratase / 3-hydroxybutyryl-CoA epimerase: R50073_11770, R50073_12010; 3-hydroxyacyl-CoA dehydrogenase / enoyl-CoA hydratase / 3-hydroxybutyryl-CoA epimerase / enoyl-CoA isomerase: fadB_1, fadB_2, fadB_3.
  Succinate <=> Fumarate. Quinone + Succinate <=> Hydroquinone + Fumarate (R02164, EC 1.3.5.1). Catalysed by succinate dehydrogenase flavoprotein subunit: sdhA (R50073_20160); succinate dehydrogenase cytochrome b subunit: sdhC (R50073_20140); succinate dehydrogenase membrane anchor subunit: sdhD (R50073_20150).
  4-Hydroxy-2-oxopentanoate <=> Pyruvate + Acetaldehyde. Acetaldehyde + Pyruvate <=> 4-Hydroxy-2-oxopentanoate (R00750, EC 4.1.3.39). Catalysed by 4-hydroxy 2-oxovalerate aldolase: dmpG (R50073_13380).
  Acetaldehyde <=> Acetyl-CoA. Acetaldehyde + CoA + NAD+ <=> Acetyl-CoA + NADH + H+ (R00228, EC 1.2.1.10). Catalysed by acetaldehyde dehydrogenase: mhpF (R50073_13370).
  3-Oxo-OPC8-CoA <=> OPC6-CoA. OPC6-CoA + Acetyl-CoA <=> CoA + 3-Oxo-OPC8-CoA (R07891, EC 2.3.1.16). Catalysed by acetyl-CoA acyltransferase: R50073_42920.
  3-Oxo-OPC6-CoA <=> OPC4-CoA. OPC4-CoA + Acetyl-CoA <=> CoA + 3-Oxo-OPC6-CoA (R07895, EC 2.3.1.16). Catalysed by acetyl-CoA acyltransferase: R50073_42920.
  3-Oxo-OPC4-CoA <=> (+)-7-Isojasmonic acid CoA. (+)-7-Isojasmonic acid CoA + Acetyl-CoA <=> CoA + 3-Oxo-OPC4-CoA (R07899, EC 2.3.1.16). Catalysed by acetyl-CoA acyltransferase: R50073_42920.
  Succinate <=> Succinyl-CoA. ATP + Succinate + CoA <=> ADP + Orthophosphate + Succinyl-CoA (R00405, EC 6.2.1.5). Catalysed by succinyl-CoA synthetase alpha subunit: sucD (R50073_20220); succinyl-CoA synthetase beta subunit: sucC (R50073_20210).
  (2S)-Ethylmalonyl-CoA <=> (2R)-Ethylmalonyl-CoA (R09979, EC 5.1.99.1). Catalysed by methylmalonyl-CoA/ethylmalonyl-CoA epimerase: mce.
  2-Oxoglutarate <=> L-Glutamate. L-Glutamate + NADP+ + H2O <=> 2-Oxoglutarate + Ammonia + NADPH + H+ (R00248, EC 1.4.1.13, 1.4.1.4). Catalysed by glutamate dehydrogenase (NADP+): gdhA (R50073_50760); glutamate synthase (NADPH) large chain: gltB (R50073_03750).
  D-Erythrose 4-phosphate + Glycerone phosphate <=> Sedoheptulose 1,7-bisphosphate. Sedoheptulose 1,7-bisphosphate <=> Glycerone phosphate + D-Erythrose 4-phosphate (R01829, EC 4.1.2.13). Catalysed by fructose-bisphosphate aldolase, class II: fba.
  5'-Methylthioadenosine <=> S-Methyl-5-thio-D-ribose 1-phosphate. 5'-Methylthioadenosine + Orthophosphate <=> Adenine + S-Methyl-5-thio-D-ribose 1-phosphate (R01402, EC 2.4.2.28). Catalysed by purine-nucleoside/S-methyl-5'-thioadenosine phosphorylase / adenosine deaminase: pgeF.
  Cobalt-factor III <=> Cobalt-precorrin 4. S-Adenosyl-L-methionine + Cobalt-factor III + Reduced acceptor <=> S-Adenosyl-L-homocysteine + Cobalt-precorrin 4 + Acceptor (R11580, EC 2.1.1.272). Catalysed by precorrin-3B C17-methyltransferase / cobalt-factor III methyltransferase: cobJ (R50073_19980).
  Cobalt-precorrin 4 <=> Cobalt-precorrin 5A. Cobalt-precorrin 4 + S-Adenosyl-L-methionine <=> Cobalt-precorrin 5A + S-Adenosyl-L-homocysteine (R05810, EC 2.1.1.271). Catalysed by precorrin-4/cobalt-precorrin-4 C11-methyltransferase: cobM (R50073_19990).

This pathway is Metabolic pathways - Maricurvus nonylphenolicus.
KEGG pathway mny01100
